Reactions with no subsystem in an organism or community that the file does not name
Subsystem of SRR9220105.asm1 (Gibbons-Lab/2021_microbiome_course_data), a genome-scale metabolic model of an organism or community that the file does not name. It holds 55 reactions and 50 genes.

1. Aryl alcohol dehydrogenase
   Nicotinamide adenine dinucleotide - reduced + Phenylacetaldehyde ⇌ Nicotinamide adenine dinucleotide + Phenylethyl alcohol  (cytosol)
   Genes: k141_82_16

2. Acyl-CoA dehydrogenase (decanoyl-CoA), EC 1.3.99.3
   Decanoyl-CoA (n-C10:0CoA) + Nicotinamide adenine dinucleotide → Trans-Dec-2-enoyl-CoA + H+ + Nicotinamide adenine dinucleotide - reduced  (cytosol)
   Genes: k141_77_322
   MetaNetX MNXR95311

3. Acyl-CoA dehydrogenase (dodecanoyl-CoA)
   Dodecanoyl-CoA (n-C12:0CoA) + Nicotinamide adenine dinucleotide → Trans-Dodec-2-enoyl-CoA + H+ + Nicotinamide adenine dinucleotide - reduced  (cytosol)
   Genes: k141_77_322
   Rhea 45408, 45409; MetaNetX MNXR95313

4. Aconitase I
   Citrate ⇌ Cis-Aconitate + H2O  (cytosol)
   Genes: k141_250_75

5. Aconitase II
   Cis-Aconitate + H2O ⇌ Isocitrate  (cytosol)
   Genes: k141_250_75

6. Phosphoadenylyl selenate reductase  thioredoxin
   3'-Phosphoadenylylselenate + Reduced thioredoxin → 2 H+ + Adenosine 3',5'-bisphosphate + Selenite + Oxidized thioredoxin  (cytosol)
   Genes: k141_335_68 or k141_399_6 or k141_77_5

7. Phosphoribosylaminoimidazole carboxylase
   5-amino-1-(5-phospho-D-ribosyl)imidazole + ATP + CO2 + H2O → 5-Carboxyamino-1-(5-phospho-D-ribosyl)imidazole + ADP + 2 H+ + Phosphate  (cytosol)
   Genes: k141_81_1

8. Phosphoribosylaminoimidazole carboxymutase
   5-Carboxyamino-1-(5-phospho-D-ribosyl)imidazole → 5-amino-1-(5-phospho-D-ribosyl)imidazole-4-carboxylate  (cytosol)
   Genes: k141_81_2

9. Anthranilate synthase (NH3)
   Chorismate + Ammonia → Anthranilate + H2O + Pyruvate  (cytosol)
   Genes: k141_11_34 and k141_56_162

10. Pyruvate acetaldehydetransferase (decarboxylating)
   2 H+ + Pyruvate + Thiamine diphosphate → 2-(alpha-Hydroxyethyl)thiamine diphosphate + CO2  (cytosol)
   Genes: k141_250_112 and k141_335_80 and k141_401_24

11. 2-aceto-2-hydroxybutanoate synthase
   2-(alpha-Hydroxyethyl)thiamine diphosphate + 2-Oxobutanoate → (S)-2-Aceto-2-hydroxybutanoate + H+ + Thiamine diphosphate  (cytosol)
   Genes: k141_250_112 and k141_335_80 and k141_401_24

12. PDC
   2-(alpha-Hydroxyethyl)thiamine diphosphate ⇌ Acetaldehyde + Thiamine diphosphate  (cytosol)

13. Biomass reaction
   0.000223 10-Formyltetrahydrofolate + 0.513689 L-Alanine + 0.000223 S-Adenosyl-L-methionine + 0.295792 L-Arginine + 0.241055 L-Asparagine + 0.241055 L-Aspartate + 54.1248 ATP + 0.005205 Calcium + 0.005205 Chloride + 0.000576 Coenzyme A + 0.0001 Co2+ + 0.133508 CTP + 0.000709 Copper + 0.09158 L-Cysteine + 0.026166 DATP + 0.027017 DCTP + 0.027017 DGTP + 0.026166 DTTP + 0.000223 Flavin adenine dinucleotide oxidized + 0.006715 Fe2+ + 0.007808 Iron (Fe3+) + 0.26316 L-Glutamine + 0.26316 L-Glutamate + 0.612638 Glycine + 0.215096 GTP + 48.6015 H2O + 0.094738 L-Histidine + 0.290529 L-Isoleucine + 0.195193 Potassium + 0.450531 L-Leucine + 0.343161 L-Lysine + 0.153686 L-Methionine + 0.008675 Magnesium + 0.000223 5,10-Methylenetetrahydrofolate + 0.000691 Manganese + 0.0001 Menaquinol 8 + 0.001831 Nicotinamide adenine dinucleotide + 0.000447 Nicotinamide adenine dinucleotide phosphate + 0.185265 L-Phenylalanine + 0.221055 L-Proline + 0.000223 Pyridoxal 5'-phosphate + 0.000223 Riboflavin C17H20N4O6 + 0.215792 L-Serine + 0.004338 Sulfate + 0.000223 5,6,7,8-Tetrahydrofolate + 0.000223 Thiamine diphosphate + 0.253687 L-Threonine + 0.056843 L-Tryptophan + 0.137896 L-Tyrosine + 0.1 Undecaprenyl-diphospho-N-acetylmuramoyl-(N-acetylglucosamine)-L-ala-D-glu-meso-2,6-diaminopimeloyl-D-ala-D-ala + 0.144104 UTP + 0.423162 L-Valine + 0.000341 Zinc → 53.95 ADP + 53.95 H+ + 53.9457 Phosphate + 0.773903 Diphosphate  (cytosol)

14. Acetolactate synthase
   2-(alpha-Hydroxyethyl)thiamine diphosphate + Pyruvate → (S)-2-Acetolactate + H+ + Thiamine diphosphate  (cytosol)
   Genes: k141_250_112 and k141_335_80 and k141_401_24

15. L-alanine dehydrogenase
   2 H+ + Nicotinamide adenine dinucleotide - reduced + Ammonia + Pyruvate → L-Alanine + H2O + Nicotinamide adenine dinucleotide  (cytosol)
   Genes: k141_301_106

16. L-asparaginase
   L-Asparagine + H2O → L-Aspartate + H+ + Ammonia  (cytosol)
   Genes: k141_5_275

17. L-aspartate oxidase (deaminating; oxaloacetate)
   L-Aspartate + H2O + O2 → Hydrogen peroxide + H+ + Ammonia + Oxaloacetate  (cytosol)
   Genes: k141_399_14

18. Catalase  periplasm
   2 Hydrogen peroxide → 2 H2O + O2  (periplasm)
   Genes: k141_278_28

19. Carbamate kinase
   ATP + CO2 + Ammonia → ADP + Carbamoyl phosphate + H+  (cytosol)
   Genes: k141_155_2

20. CTP synthase (NH3)
   ATP + Ammonia + UTP → ADP + CTP + H+ + Phosphate  (cytosol)
   Genes: k141_398_42

21. Cyanate aminohydrolase
   Cyanate + 2 H+ + Bicarbonate → 2 CO2 + Ammonia  (cytosol)
   Genes: k141_77_149

22. Dihydromonapterin reductase
   Dihydromonapterin + H+ + Nicotinamide adenine dinucleotide - reduced → Nicotinamide adenine dinucleotide + Tetrahydromonapterin  (cytosol)
   Genes: k141_81_26

23. Diaminohydroxyphosphoribosylaminopyrimidine deaminase
   2 5 Diamino 6 hydroxy 4 5 phosphoribosylamino pyrimidine + H2O → 5-Amino-6-(5'-phosphoribosylamino)uracil + Ammonia  (cytosol)
   Genes: k141_77_83

24. FGFT
   N2-Formyl-N1-(5-phospho-D-ribosyl)glycinamide + 2 H+ + 5,6,7,8-Tetrahydrofolate → N1-(5-Phospho-D-ribosyl)glycinamide + H2O + 5,10-Methenyltetrahydrofolate  (cytosol)
   Genes: k141_278_147 or k141_399_89

25. Flavodoxin reductase (NADPH), EC 1.19.1.1
   Flavodoxin (oxidized) - obsolete + H+ + Nicotinamide adenine dinucleotide phosphate - reduced → Flavodoxin (reduced) - obsolete + Nicotinamide adenine dinucleotide phosphate  (cytosol)
   Genes: (k141_279_4 and k141_459_74) or (k141_459_74 and k141_81_123)
   KEGG R11485; MetaNetX MNXR99598

26. Carboxylic acid dissociation
   H+ + Bicarbonate ⇌ Carbonic acid  (cytosol)
   Genes: none (spontaneous)
   MetaNetX MNXR138494

27. Histidinol dehydrogenase
   L-Histidinol + Nicotinamide adenine dinucleotide → 2 H+ + L-Histidinal + Nicotinamide adenine dinucleotide - reduced  (cytosol)
   Genes: k141_5_31

28. Histidinal dehydrogenase
   H2O + L-Histidinal + Nicotinamide adenine dinucleotide → H+ + L-Histidine + Nicotinamide adenine dinucleotide - reduced  (cytosol)
   Genes: k141_5_31

29. Hydroxymethylbilane synthase
   H2O + 4 Porphobilinogen → 4 H+ + Hydroxymethylbilane + 4 Ammonia  (cytosol)
   Genes: k141_335_47

30. Malolactic enzyme
   H+ + L-Malate → CO2 + L-Lactate  (cytosol)
   Genes: k141_82_15

31. 2C-methyl-D-erythritol 2,4 cyclodiphosphate dehydratase (FRDX)
   2-C-methyl-D-erythritol 2,4-cyclodiphosphate + 2 Reduced ferredoxin + H+ → 2 Oxidized ferredoxin + 1-hydroxy-2-methyl-2-(E)-butenyl 4-diphosphate + H2O  (cytosol)
   Genes: k141_399_73

32. NADH peroxidase, EC 1.11.1.1
   Hydrogen peroxide + H+ + Nicotinamide adenine dinucleotide - reduced → 2 H2O + Nicotinamide adenine dinucleotide  (cytosol)
   Genes: k141_398_116 or (k141_81_55 and k141_81_56)
   Rhea 18509, 18510; KEGG R00090; MetaNetX MNXR101879

33. NADH oxidase, EC 1.6.3.1, 1.6.3.3
   H+ + Nicotinamide adenine dinucleotide - reduced + O2 → Hydrogen peroxide + Nicotinamide adenine dinucleotide  (cytosol)
   Genes: k141_398_116 or k141_455_2 or k141_81_56
   Rhea 11264, 11265; KEGG R07171; MetaNetX MNXR102010

34. Phosphonate hydrogenase (periplasm)
   H2O + Phosphonate → Hydrogen + Phosphate  (periplasm)
   Genes: k141_77_113
   Rhea 29451, 29452; MetaNetX MNXR103149

35. Prenyl transferase
   Farnesyl diphosphate + 4 Isopentenyl diphosphate → All-trans-Heptaprenyl diphosphate + 4 Diphosphate  (cytosol)
   Genes: k141_420_297

36. L-threonine deaminase
   L-Threonine → 2-Oxobutanoate + H+ + Ammonia  (cytosol)
   Genes: k141_335_76

37. Thymidine kinase GTPThymidine
   GTP + Thymidine → DTMP + GDP + H+  (cytosol)
   Genes: k141_11_8

38. Tryptophan synthase
   C'-(3-Indolyl)-glycerol 3-phosphate → Glyceraldehyde 3-phosphate + Indole  (cytosol)
   Genes: k141_11_30 and k141_11_31

39. Tryptophan synthase
   Indole + L-Serine ⇌ H2O + L-Tryptophan  (cytosol)
   Genes: k141_11_30 and k141_11_31

40. Aromatic amino acid aminotransferase phenylalanine
   Indolepyruvate + L-Phenylalanine ⇌ Phenylpyruvate + L-Tryptophan  (cytosol)
   Genes: k141_81_50

41. Aromatic amino acid aminotransferase phenylalanine
   4-Methyl-2-oxopentanoate + L-Phenylalanine ⇌ L-Leucine + Phenylpyruvate  (cytosol)
   Genes: k141_81_50

42. Aromatic amino acid aminotransferase tryptophan
   4-Methyl-2-oxopentanoate + L-Tryptophan ⇌ Indolepyruvate + L-Leucine  (cytosol)
   Genes: k141_81_50

43. Aromatic amino acid aminotransferase tryptophan
   (S)-3-Methyl-2-oxopentanoate + L-Tryptophan ⇌ L-Isoleucine + Indolepyruvate  (cytosol)
   Genes: k141_81_50

44. Aromatic amino acid aminotransferase phenylalanine
   (S)-3-Methyl-2-oxopentanoate + L-Phenylalanine ⇌ L-Isoleucine + Phenylpyruvate  (cytosol)
   Genes: k141_81_50

45. Aromatic amino acid aminotransferase tyrosine
   (S)-3-Methyl-2-oxopentanoate + L-Tyrosine ⇌ 3-(4-Hydroxyphenyl)pyruvate + L-Isoleucine  (cytosol)
   Genes: k141_81_50

46. Aromatic amino acid aminotransferase tyrosine
   4-Methyl-2-oxopentanoate + L-Tyrosine ⇌ 3-(4-Hydroxyphenyl)pyruvate + L-Leucine  (cytosol)
   Genes: k141_81_50

47. Aromatic amino acid aminotransferase tyrosine
   Phenylpyruvate + L-Tyrosine ⇌ 3-(4-Hydroxyphenyl)pyruvate + L-Phenylalanine  (cytosol)
   Genes: k141_81_50

48. Aromatic amino acid aminotransferase tyrosine
   Indolepyruvate + L-Tyrosine ⇌ 3-(4-Hydroxyphenyl)pyruvate + L-Tryptophan  (cytosol)
   Genes: k141_81_50

49. Phosphoadenylyl selenate reductase  glutaredoxin
   3'-Phosphoadenylylselenate + Glutaredoxin (reduced) → Glutaredoxin (oxidized) + 2 H+ + Adenosine 3',5'-bisphosphate + Selenite  (cytosol)
   Genes: k141_160_57

50. Glutaredoxin reductase, EC 1.8.4.2
   Glutaredoxin (oxidized) + 2 Reduced glutathione → Glutaredoxin (reduced) + Oxidized glutathione  (cytosol)
   Genes: k141_160_57 or k141_301_53 or k141_401_410 or k141_5_213
   MetaNetX MNXR100431

51. Glutamine synthetase
   ATP + L-Glutamate + Ammonia → ADP + L-Glutamine + Phosphate  (cytosol)
   Genes: k141_459_16

52. Glutaminase
   L-Glutamine + H2O → L-Glutamate + H+ + Ammonia  (cytosol)
   Genes: k141_301_157

53. Glutamyl tRNA synthetase
   ATP + L-Glutamate + TRNA (Glu) → AMP + L-Glutamyl-tRNA(Glu) + Diphosphate  (cytosol)
   Genes: k141_401_1

54. Glycine oxidoreductase (NADH)
   Glyoxylate + 2 H+ + Nicotinamide adenine dinucleotide - reduced + Ammonia → Glycine + H2O + Nicotinamide adenine dinucleotide  (cytosol)
   Genes: k141_301_106

55. Glycine oxidase
   Glycine + H2O + O2 → Glyoxylate + Hydrogen peroxide + H+ + Ammonia  (cytosol)
   Genes: k141_533_18

Genes: k141_82_16, k141_250_112, k141_335_80, k141_401_24, k141_77_322, k141_250_75, k141_335_68, k141_399_6, k141_77_5, k141_160_57, k141_81_1, k141_81_2, k141_301_106, k141_11_34, k141_56_162, k141_5_275, k141_399_14, k141_278_28, k141_155_2, k141_398_42, k141_77_149, k141_81_26, k141_77_83, k141_278_147, k141_399_89, k141_279_4, k141_459_74, k141_81_123, k141_459_16, k141_301_157, k141_401_1, k141_533_18, k141_301_53, k141_401_410, k141_5_213, k141_5_31, k141_335_47, k141_82_15, k141_399_73, k141_398_116, k141_81_55, k141_81_56, k141_455_2, k141_77_113, k141_420_297, k141_335_76, k141_11_8, k141_11_30, k141_11_31, k141_81_50